One subsystem of Lactobacillus plantarum strain 19.1 (Tjmoutinho/Lactobacillus), a genome-scale metabolic model of Lactiplantibacillus plantarum: 3 reactions and 2 genes.
The model file names no subsystems; reactions are grouped by the subsystem or pathway that their identifiers have in BiGG, VMH, KEGG or MetaCyc, so a group may be only a fragment of its pathway.

1. 1D-myo-Inositol 1-phosphate phosphohydrolase, EC 3.1.3.25
   H2O + Inositol 1-phosphate → Phosphate + L-Inositol  (cytosol)
   Genes: 1590_._201_._peg_._3475

2. 1D-myo-Inositol 4-phosphate phosphohydrolase, EC 3.1.3.25
   H2O + Inositol 4-phosphate → Phosphate + L-Inositol  (cytosol)
   Genes: 1590_._201_._peg_._3475

3. 2,4,6/3,5-Pentahydroxycyclohexanone hydro-lyase, EC 4.2.1.44
   2-Inosose → H2O + DKDI  (cytosol)
   Genes: 1590_._201_._peg_._550

Genes: 1590_._201_._peg_._3475, 1590_._201_._peg_._550

Subsystem: Inositol phosphate metabolism